One subsystem of SRR9205593.asm1 (Gibbons-Lab/2021_microbiome_course_data), a genome-scale metabolic model of an organism or community that the file does not name: 8 reactions and 2 genes.
The model file names no subsystems; reactions are grouped by the subsystem or pathway that their identifiers have in BiGG, VMH, KEGG or MetaCyc, so a group may be only a fragment of its pathway.

1. NADH hydratase
   H2O + NADH -> (R)-NADHX  (cytosol)
   Genes: k141_81_9 (can also be spontaneous)

2. NADHX epimerase
   Adenosine 5'-(3-{5-[(2S)-5-carbamoyl-2-hydroxy-3,4-dihydropyridin-1-yl]-5-deoxy-?-D-ribofuranosyl} dihydrogen diphosphate) <-> (R)-NADHX  (cytosol)
   Genes: k141_85_10

3. NADH hydratase
   H2O + NADH -> Adenosine 5'-(3-{5-[(2S)-5-carbamoyl-2-hydroxy-3,4-dihydropyridin-1-yl]-5-deoxy-?-D-ribofuranosyl} dihydrogen diphosphate)  (cytosol)
   Genes: k141_81_9 (can also be spontaneous)

4. NADHX dehydratase
   ADP + Adenosine 5'-(3-{5-[(2S)-5-carbamoyl-2-hydroxy-3,4-dihydropyridin-1-yl]-5-deoxy-?-D-ribofuranosyl} dihydrogen diphosphate) -> AMP + H+ + NADH + Phosphate  (cytosol)
   Genes: k141_85_10

5. NADPH hydratase
   H2O + NADPH -> (R)-NADPHX  (cytosol)
   Genes: k141_81_9 (can also be spontaneous)

6. NADPHX epimerase
   (R)-NADPHX <-> (S)-NADPHX  (cytosol)
   Genes: k141_85_10

7. NADPHX dehydratase
   ADP + (S)-NADPHX -> AMP + H+ + NADPH + Phosphate  (cytosol)
   Genes: k141_85_10

8. NADPH hydratase
   H2O + NADPH -> (S)-NADPHX  (cytosol)
   Genes: k141_81_9 (can also be spontaneous)

Genes: k141_81_9, k141_85_10

Subsystem: Metabolite Repair